1965587.0 (lanl/friendlyNets): Phenylalanine metabolism
Organism: Anaeromassilibacillus sp. An200
4 reactions and 7 genes.
The model file names no subsystems; reactions are grouped by the subsystem or pathway that their identifiers have in BiGG, VMH, KEGG or MetaCyc, so a group may be only a fragment of its pathway.

1. 2-phenylacetamide amidohydrolase, EC 3.5.1.4
   2-Phenylacetamide + H2O + H+ <-> NH3 + PACT  (cytosol)
   Genes: WP_140401150.1

2. acetaldehyde:NAD+ oxidoreductase (CoA-acetylating), EC 1.2.1.10
   Acetaldehyde + NAD + CoA <-> NADH + Acetyl-CoA + H+  (cytosol)
   Genes: WP_162611335.1

3. 4-hydroxy-2-oxopentanoate pyruvate-lyase (acetaldehyde-forming), EC 4.1.3.39
   Pyruvate + Acetaldehyde <-> 4-Hydroxy-2-oxovalerate  (cytosol)
   Genes: WP_087239301.1

4. L-Phenylalanine:2-oxoglutarate aminotransferase, EC 2.6.1.1, 2.6.1.5, 2.6.1.57
   2-Oxoglutarate + L-Phenylalanine <-> L-Glutamate + Phenylpyruvate  (cytosol)
   Genes: WP_087238405.1 or WP_275532253.1 or WP_087239477.1 or WP_087237769.1